One subsystem of Path2Models BMID000000142199, a genome-scale metabolic model of Enterococcus faecalis D32: 4 reactions and 4 genes.
The model assigns no subsystems; reactions are grouped by the KEGG pathway of their KEGG reaction, so a group may be only a fragment of its pathway. Arrows are two-way because the pipeline did not curate directions.

- H(+) + dTDP-4-dehydro-6-deoxy-L-mannose(2-) + NADPH <-> NADP(+) + dTDP-6-deoxy-beta-L-mannose in the intracellular. dTDP-6-deoxy-L-talose:NADP+ 4-oxidoreductase (EC 1.1.1.133, 1.1.1.134), encoded by EFD32_1779.
- dTDP-4-dehydro-6-deoxy-L-mannose(2-) <-> dTDP-4-dehydro-6-deoxy-alpha-D-glucose in the intracellular. dTDP-4-dehydro-6-deoxy-D-glucose 3,5-epimerase (EC 5.1.3.13), encoded by EFD32_1781.
- H2O + dTDP-4-dehydro-6-deoxy-alpha-D-glucose <-> dTDP-alpha-D-glucose in the intracellular. dTDPglucose 4,6-hydro-lyase (EC 4.2.1.46), encoded by EFD32_1780.
- H(+) + diphosphate(3-) + dTDP-alpha-D-glucose <-> H(+) + dTTP(3-) + alpha-D-glucose 1-phosphate(2-) in the intracellular. dTTP:alpha-D-glucose-1-phosphate thymidylyltransferase (EC 2.7.7.24, 2.7.7.33), encoded by EFD32_1782.

Subsystem: Polyketide sugar unit biosynthesis